Methionine and cysteine metabolism in Enterococcus faecalis ATCC 29200
Subsystem of AGORA2 Enterococcus faecalis ATCC 29200, a genome-scale metabolic model of Enterococcus faecalis ATCC 29200, version 2.01. It holds 19 reactions and 33 genes.

1. Methyltransferase (5MTHCYST), EC 2.1.1.-
   5 Methyltetrahydropteroyltri L glutamate + S-Adenosyl-L-homocysteine + H+ ⇌ S-Adenosyl-L-methionine + Tetrahydropteroyltri L glutamate  (cytosol)
   Genes: WP_002386075.1

2. S-adenosyl-L-methionine:S-adenosyl-L-methionine 3-amino-3-carboxypropyltransferase (AMTH3A3CPT)
   3 S-Adenosyl-L-methionine ⇌ 3 5-Methylthioadenosine + 4 H+ + Nicotianamine  (cytosol)
   Genes: UMK_RS11510 or WP_002361143.1

3. Adenosylhomocysteinase (AHC), EC 3.3.1.1
   S-Adenosyl-L-homocysteine + H2O ⇌ Adenosine + L-homocysteine  (cytosol)
   Genes: WP_002355386.1 or UMK_RS17285 or WP_002380988.1 or UMK_RS16420

4. Cystathionine Beta-Synthase (CYSTS), EC 4.2.1.22
   L-homocysteine + L-serine → L-cystathionine + H2O  (cytosol)
   Genes: 525271.4.1356_8.peg or 525271.4.438_5.peg

5. Cystathionine G-Lyase (CYSTGL), EC 4.4.1.1
   L-cystathionine + H2O → 2-Oxobutanoate + L-cysteine + Ammonium  (cytosol)
   Genes: UMK_RS05700

6. O-succinylhomoserine lyase (elimination), reversible (SHSL4r), EC 4.2.99.9
   H2O + O-Succinyl-L-homoserine ⇌ 2-Oxobutanoate + H+ + Ammonium + Succinate  (cytosol)
   Genes: WP_002386211.1

7. O-succinylhomoserine lyase reversible (SHSL1r), EC 4.2.99.9
   L-cysteine + O-Succinyl-L-homoserine ⇌ L-cystathionine + H+ + Succinate  (cytosol)
   Genes: WP_002386211.1

8. cystathionine b-lyase (CYSTL), EC 4.4.1.8
   L-cystathionine + H2O → L-homocysteine + Ammonium + Pyruvate  (cytosol)
   Genes: 525271.4.1997_18.peg or 525271.4.2126_18.peg

9. 3-sulfolactate bisulfite-lyase (SLBSL)
   3-Sulfolactate ⇌ H+ + Pyruvate + Sulfite  (cytosol)
   Genes: WP_002358003.1 or UMK_RS09630

10. cysteine synthase (Thiosulfate) (CYSS3r), EC 2.5.1.47
   O-Acetyl-L-serine + Reduced thioredoxin + thiosulfate(2-) ⇌ Acetate + L-cysteine + H+ + Sulfite + Oxidized thioredoxin  (cytosol)
   Genes: WP_002361143.1 or UMK_RS11510

11. Cysteine Desulfhydrase (CYSDS), EC 4.4.1.1
   L-cysteine + H2O → Hydrogen sulfide + Ammonium + Pyruvate  (cytosol)
   Genes: UMK_RS05700 or (UMK_RS18100 or WP_010777361.1 or UMK_RS16460)

12. cysteine synthase (CYSS), EC 2.5.1.47
   O-Acetyl-L-serine + Hydrogen sulfide → Acetate + L-cysteine + H+  (cytosol)
   Genes: 525271.4.1356_8.peg or 525271.4.438_5.peg

13. L-methionine-S-oxide reductase, reversible (METSOXR1r), EC 1.8.4.13, 1.8.4.14
   L-Methionine Sulfoxide + Reduced thioredoxin ⇌ H2O + L-methionine + Oxidized thioredoxin  (cytosol)
   Genes: UMK_RS11985

14. Methionine Adenosyltransferase (METAT), EC 2.5.1.6
   ATP + H2O + L-methionine → S-Adenosyl-L-methionine + phosphate + Diphosphate  (cytosol)
   Genes: UMK_RS07810

15. S-adenosylhomocysteine nucleosidase reversible (AHCYSNS_r), EC 3.2.2.9
   S-Adenosyl-L-homocysteine + H2O ⇌ Adenine + S-Ribosyl-L-homocysteine  (cytosol)
   Genes: UMK_RS15450 and UMK_RS15450

16. S-ribosylhomocysteine cleavage enzyme (RHCCE), EC 4.4.1.21
   S-Ribosyl-L-homocysteine → 4,5-dihydroxy-2,3-pentanedione + L-homocysteine  (cytosol)
   Genes: WP_002357960.1 or UMK_RS09815

17. 3-Mercaptolactate:NAD+ Oxidoreductase (MCLOR), EC 1.1.1.27
   3-Mercaptolactate + NAD+ ⇌ H+ + 3-mercaptopyruvate + NADH  (cytosol)
   Genes: UMK_RS07100 or UMK_RS05395 or WP_002381231.1 or WP_002356251.1

18. Serine acetyltransferase (EC 2.3.1.30) (SERATi)
   Acetyl-CoA + L-serine → O-Acetyl-L-serine + CoA  (cytosol)
   Genes: 525271.4.2476_1.peg or 525271.4.857_3.peg

19. L-Serine Ammonia-Lyase Ec:4.3.1.17 (r0060)
   L-serine → Ammonium + Pyruvate  (cytosol)
   Genes: (UMK_RS04865 or UMK_RS15575) and (UMK_RS15570 or UMK_RS04860)

Genes: WP_002386075.1, WP_002355386.1, UMK_RS17285, WP_002380988.1, UMK_RS16420, UMK_RS15450, UMK_RS11510, WP_002361143.1, UMK_RS05700, UMK_RS18100, WP_010777361.1, UMK_RS16460, 525271.4.1356_8.peg, 525271.4.438_5.peg, 525271.4.1997_18.peg, 525271.4.2126_18.peg, UMK_RS07100, UMK_RS05395, WP_002381231.1, WP_002356251.1, UMK_RS07810, UMK_RS11985, WP_002357960.1, UMK_RS09815, 525271.4.2476_1.peg, 525271.4.857_3.peg, WP_002386211.1, WP_002358003.1, UMK_RS09630, UMK_RS04865, UMK_RS15575, UMK_RS15570, UMK_RS04860